A KEGG organism pathway
Organism: Thauera sp. GDN1 (Prokaryotes > Bacteria > Betaproteobacteria > Thauera)
Derived from the reference map by orthology, which does not show that the pathway is active here.
Only part of this genome's gene assignments is listed here.

Reaction sequence 1:
1) IMP => Xanthosine 5'-phosphate. IMP + NAD+ + H2O <=> Xanthosine 5'-phosphate + NADH + H+ (R01130, EC 1.1.1.205). Catalysed by IMP dehydrogenase: guaB_5 (CKCBHOJB_02180).
2) Xanthosine 5'-phosphate => GMP. ATP + Xanthosine 5'-phosphate + Ammonia <=> AMP + Diphosphate + GMP (R01230, EC 6.3.5.2). Catalysed by GMP synthase (glutamine-hydrolysing): guaA (CKCBHOJB_02179). Alternatively: ATP + Xanthosine 5'-phosphate + L-Glutamine + H2O <=> AMP + Diphosphate + GMP + L-Glutamate (R01231, EC 6.3.5.2). Catalysed by GMP synthase (glutamine-hydrolysing): guaA.
3) GMP <=> GDP. ATP + GMP <=> ADP + GDP (R00332, EC 2.7.4.8). Catalysed by guanylate kinase: gmk (CKCBHOJB_03538).
4) GDP <=> GTP. ATP + GDP <=> ADP + GTP (R00330, EC 2.7.4.6). Catalysed by nucleoside-diphosphate kinase: ndk (CKCBHOJB_00803).

Reaction sequence 2:
1) UMP <=> UDP. ATP + UMP <=> ADP + UDP (R00158, EC 2.7.4.22). Catalysed by uridylate kinase: pyrH (CKCBHOJB_02028).
2) UDP <=> UTP. ATP + UDP <=> ADP + UTP (R00156, EC 2.7.4.6). Catalysed by nucleoside-diphosphate kinase: ndk.
3) UTP => CTP. ATP + UTP + Ammonia <=> ADP + Orthophosphate + CTP (R00571, EC 6.3.4.2). Catalysed by CTP synthase: pyrG (CKCBHOJB_01355). Alternatively: ATP + UTP + L-Glutamine + H2O <=> ADP + Orthophosphate + CTP + L-Glutamate (R00573, EC 6.3.4.2). Catalysed by CTP synthase: pyrG.
4) CTP <=> CDP. ATP + CDP <=> ADP + CTP (R00570, EC 2.7.4.6). Catalysed by nucleoside-diphosphate kinase: ndk.

Reaction sequence 3:
1) IMP => N6-(1,2-Dicarboxyethyl)-AMP. GTP + IMP + L-Aspartate <=> GDP + Orthophosphate + N6-(1,2-Dicarboxyethyl)-AMP (R01135, EC 6.3.4.4). Catalysed by adenylosuccinate synthase: purA (CKCBHOJB_00818).
2) N6-(1,2-Dicarboxyethyl)-AMP => AMP. N6-(1,2-Dicarboxyethyl)-AMP <=> Fumarate + AMP (R01083, EC 4.3.2.2). Catalysed by adenylosuccinate lyase: purB (CKCBHOJB_00785).
3) AMP <=> ADP. ATP + AMP <=> 2 ADP (R00127, EC 2.7.4.3). Catalysed by adenylate kinase: adk (CKCBHOJB_02712).
4) ADP <=> ATP. ATP + NDP <=> ADP + Nucleoside triphosphate (R00331, EC 2.7.4.6). Catalysed by nucleoside-diphosphate kinase: ndk.

Reaction sequence 4:
1) ADP => dADP. dADP + Thioredoxin disulfide + H2O <=> Thioredoxin + ADP (R02017, EC 1.17.4.1). Catalysed by ribonucleoside-diphosphate reductase alpha chain: nrdZ (CKCBHOJB_02768).
2) dADP <=> dATP. ATP + dADP <=> ADP + dATP (R01137, EC 2.7.4.6). Catalysed by nucleoside-diphosphate kinase: ndk.
3) New starting compound: GDP => dGDP. dGDP + Thioredoxin disulfide + H2O <=> GDP + Thioredoxin (R02019, EC 1.17.4.1). Catalysed by ribonucleoside-diphosphate reductase alpha chain: nrdZ.
4) dGDP <=> dGTP. ATP + dGDP <=> ADP + dGTP (R01857, EC 2.7.4.6). Catalysed by nucleoside-diphosphate kinase: ndk.
5) New starting compound: CDP => dCDP. dCDP + Thioredoxin disulfide + H2O <=> Thioredoxin + CDP (R02024, EC 1.17.4.1). Catalysed by ribonucleoside-diphosphate reductase alpha chain: nrdZ.
6) dCDP <=> dCTP. ATP + dCDP <=> ADP + dCTP (R02326, EC 2.7.4.6). Catalysed by nucleoside-diphosphate kinase: ndk.
7) New starting compound: UDP <=> dUDP. dUDP + Thioredoxin disulfide + H2O <=> Thioredoxin + UDP (R02018, EC 1.17.4.1). Catalysed by ribonucleoside-diphosphate reductase alpha chain: nrdZ.
8) dUDP <=> dUTP. ATP + dUDP <=> ADP + dUTP (R02331, EC 2.7.4.6). Catalysed by nucleoside-diphosphate kinase: ndk.

Reaction sequence 5:
1) UDP <=> dUDP. Reaction R02018 (nrdZ), as in step 7 of reaction sequence 4.
2) dUDP <=> dUTP. Reaction R02331 (ndk), as in step 8 of reaction sequence 4.
3) dUTP => dUMP. dUTP + H2O <=> dUMP + Diphosphate (R02100, EC 3.6.1.23). Catalysed by dUTP diphosphatase: dut (CKCBHOJB_02875).
4) dUMP => dTMP. dUMP + 5,10-Methylenetetrahydrofolate <=> Dihydrofolate + dTMP (R02101, EC 2.1.1.45). Catalysed by thymidylate synthase: thyA (CKCBHOJB_01189).
5) dTMP => dTDP. ATP + dTMP <=> ADP + dTDP (R02094, EC 2.7.4.9). Catalysed by dTMP kinase: tmk (CKCBHOJB_01786).
6) dTDP <=> dTTP. ATP + dTDP <=> ADP + dTTP (R02093, EC 2.7.4.6). Catalysed by nucleoside-diphosphate kinase: ndk.

Reaction sequence 6 (genes listed for only part of it):
1) AMP => IMP. Reaction R00181.
2) IMP => Inosine. IMP + H2O <=> Inosine + Orthophosphate (R01126, EC 3.1.3.5). Catalysed by 5'/3'-nucleotidase: surE (CKCBHOJB_01330).
3) From the substrate of step 1: AMP => Adenosine. AMP + H2O <=> Adenosine + Orthophosphate (R00183, EC 3.1.3.5). Catalysed by 5'/3'-nucleotidase: surE.
4) Adenosine => Inosine. Adenosine + H2O <=> Inosine + Ammonia (R01560, EC 3.5.4.4). Catalysed by purine-nucleoside/S-methyl-5'-thioadenosine phosphorylase / adenosine deaminase: yfiH (CKCBHOJB_01253).
5) Inosine <=> Hypoxanthine. Inosine + Orthophosphate <=> Hypoxanthine + alpha-D-Ribose 1-phosphate (R01863, EC 2.4.2.1). Catalysed by purine-nucleoside/S-methyl-5'-thioadenosine phosphorylase / adenosine deaminase: yfiH; purine/pyrimidine-nucleoside phosphorylase: ppnP (CKCBHOJB_02216).
6) Hypoxanthine => Xanthine. Hypoxanthine + NAD+ + H2O <=> Xanthine + NADH + H+ (R01768, EC 1.17.1.4). Catalysed by xanthine dehydrogenase small subunit: ndhF (CKCBHOJB_02790).
7) Xanthine => Urate. Xanthine + NAD+ + H2O <=> Urate + NADH + H+ (R02103, EC 1.17.1.4). Catalysed by xanthine dehydrogenase small subunit: ndhF.

Reaction sequence 7:
1) GMP => Guanosine. GMP + H2O <=> Guanosine + Orthophosphate (R01227, EC 3.1.3.5). Catalysed by 5'/3'-nucleotidase: surE.
2) Guanosine <=> Guanine. Guanosine + Orthophosphate <=> Guanine + alpha-D-Ribose 1-phosphate (R02147, EC 2.4.2.1). Catalysed by purine-nucleoside/S-methyl-5'-thioadenosine phosphorylase / adenosine deaminase: yfiH; purine/pyrimidine-nucleoside phosphorylase: ppnP.
3) Guanine => Xanthine. Guanine + H2O <=> Xanthine + Ammonia (R01676, EC 3.5.4.3). Catalysed by guanine deaminase: guaD (CKCBHOJB_02793).
4) Xanthine => Urate. Reaction R02103 (ndhF), as in step 7 of reaction sequence 6.

Further reactions:
* AMP => Adenine. AMP + H2O <=> Adenine + D-Ribose 5-phosphate (R00182, EC 3.2.2.4). Catalysed by AMP nucleosidase: amn (CKCBHOJB_00096).
* Adenine => Hypoxanthine. Adenine + H2O <=> Hypoxanthine + Ammonia (R01244, EC 3.5.4.2). Catalysed by adenine deaminase: CKCBHOJB_03288.
* Hypoxanthine => IMP. IMP + Diphosphate <=> Hypoxanthine + 5-Phospho-alpha-D-ribose 1-diphosphate (R01132, EC 2.4.2.8). Catalysed by hypoxanthine phosphoribosyltransferase: hpt (CKCBHOJB_03267).
* dGTP => Deoxyguanosine. dGTP + H2O <=> Deoxyguanosine + Triphosphate (R01856, EC 3.1.5.1). Catalysed by dGTPase: dgt (CKCBHOJB_03091).
* dGMP => Deoxyguanosine. dGMP + H2O <=> Deoxyguanosine + Orthophosphate (R01968, EC 3.1.3.5). Catalysed by 5'/3'-nucleotidase: surE.
* Guanine => GMP. GMP + Diphosphate <=> Guanine + 5-Phospho-alpha-D-ribose 1-diphosphate (R01229, EC 2.4.2.22, 2.4.2.8). Catalysed by hypoxanthine phosphoribosyltransferase: hpt; xanthine phosphoribosyltransferase: xpt (CKCBHOJB_01779).
* dGMP <=> dGDP. ATP + dGMP <=> ADP + dGDP (R02090, EC 2.7.4.8). Catalysed by guanylate kinase: gmk.
* Cytosine => Uracil. Cytosine + H2O <=> Uracil + Ammonia (R00974, EC 3.5.4.1). Catalysed by cytosine/creatinine deaminase: codA (CKCBHOJB_01535).
* Uracil => UMP. UMP + Diphosphate <=> Uracil + 5-Phospho-alpha-D-ribose 1-diphosphate (R00966, EC 2.4.2.9). Catalysed by uracil phosphoribosyltransferase: upp (CKCBHOJB_03266); pyrimidine operon attenuation protein / uracil phosphoribosyltransferase: pyrR_1 (CKCBHOJB_00503), pyrR_2 (CKCBHOJB_01030).
* UMP => Uridine. UMP + H2O <=> Uridine + Orthophosphate (R00963, EC 3.1.3.5). Catalysed by 5'/3'-nucleotidase: surE.
* Uridine <=> Uracil. Uridine + Orthophosphate <=> Uracil + alpha-D-Ribose 1-phosphate (R01876, EC 2.4.2.2). Catalysed by purine/pyrimidine-nucleoside phosphorylase: ppnP.
* CMP => Cytidine. CMP + H2O <=> Cytidine + Orthophosphate (R00511, EC 3.1.3.5). Catalysed by 5'/3'-nucleotidase: surE.
* Cytidine <=> Cytosine. Cytidine + Orthophosphate <=> Cytosine + alpha-D-Ribose 1-phosphate (R02296, EC 2.4.2.2). Catalysed by purine/pyrimidine-nucleoside phosphorylase: ppnP.
* dCTP => dCMP. dCTP + H2O <=> dCMP + Diphosphate (R01668, EC 3.6.1.12). Catalysed by dCTP diphosphatase: CKCBHOJB_01363.
* dUMP => dUDP. ATP + dUMP <=> ADP + dUDP (R02098, EC 2.7.4.9). Catalysed by dTMP kinase: tmk.
* dUMP => Deoxyuridine. dUMP + H2O <=> Deoxyuridine + Orthophosphate (R02102, EC 3.1.3.5). Catalysed by 5'/3'-nucleotidase: surE.
* dCMP => Deoxycytidine. dCMP + H2O <=> Deoxycytidine + Orthophosphate (R01664, EC 3.1.3.5). Catalysed by 5'/3'-nucleotidase: surE.
* dCTP => dUTP. dCTP + H2O <=> dUTP + Ammonia (R02325, EC 3.5.4.13). Catalysed by dCTP deaminase: dcd (CKCBHOJB_01186).
* dTMP => Thymidine. dTMP + H2O <=> Thymidine + Orthophosphate (R01569, EC 3.1.3.5). Catalysed by 5'/3'-nucleotidase: surE.
* Thymidine <=> Thymine. Thymidine + Orthophosphate <=> Thymine + 2-Deoxy-D-ribose 1-phosphate (R01570, EC 2.4.2.2, 2.4.2.4). Catalysed by thymidine phosphorylase: deoA (CKCBHOJB_03034); purine/pyrimidine-nucleoside phosphorylase: ppnP.
* dTTP => dTMP. dTTP + H2O <=> dTMP + Diphosphate (R11323, EC 3.6.1.-). Catalysed by nucleoside triphosphate pyrophosphatase: yhdE (CKCBHOJB_03433).
* Adenosine <=> AMP. ATP + Adenosine <=> ADP + AMP (R00185, EC 2.7.1.20). Catalysed by adenosine kinase: adoK (CKCBHOJB_00746).
* Adenosine <=> Adenine. Adenosine + Orthophosphate <=> Adenine + alpha-D-Ribose 1-phosphate (R01561, EC 2.4.2.1). Catalysed by purine-nucleoside/S-methyl-5'-thioadenosine phosphorylase / adenosine deaminase: yfiH; purine/pyrimidine-nucleoside phosphorylase: ppnP.
* Xanthine => Xanthosine 5'-phosphate. Xanthosine 5'-phosphate + Diphosphate <=> Xanthine + 5-Phospho-alpha-D-ribose 1-diphosphate (R02142, EC 2.4.2.22, 2.4.2.8). Catalysed by hypoxanthine phosphoribosyltransferase: hpt; xanthine phosphoribosyltransferase: xpt.
* Xanthosine 5'-phosphate => Xanthosine. Xanthosine 5'-phosphate + H2O <=> Xanthosine + Orthophosphate (R02719, EC 3.1.3.5). Catalysed by 5'/3'-nucleotidase: surE.
* Xanthosine <=> Xanthine. Xanthosine + Orthophosphate <=> Xanthine + alpha-D-Ribose 1-phosphate (R02297, EC 2.4.2.1). Catalysed by purine/pyrimidine-nucleoside phosphorylase: ppnP.
* UTP => UMP. UTP + H2O <=> UMP + Diphosphate (R00662, EC 3.6.1.-). Catalysed by nucleoside triphosphate pyrophosphatase: yhdE.
* CTP => CMP. CTP + H2O <=> CMP + Diphosphate (R00515, EC 3.6.1.-). Catalysed by nucleoside triphosphate pyrophosphatase: yhdE.
* XTP => Xanthosine 5'-phosphate. XTP + H2O <=> Xanthosine 5'-phosphate + Diphosphate (R02720, EC 3.6.1.66). Catalysed by XTP/dITP diphosphohydrolase: CKCBHOJB_03543.
* dIDP <=> dITP. ATP + dIDP <=> ADP + dITP (R03530, EC 2.7.4.6). Catalysed by nucleoside-diphosphate kinase: ndk.
* dITP => 2'-Deoxyinosine 5'-phosphate. dITP + H2O <=> 2'-Deoxyinosine 5'-phosphate + Diphosphate (R03531, EC 3.6.1.66). Catalysed by XTP/dITP diphosphohydrolase: CKCBHOJB_03543.
* 2'-Deoxyinosine 5'-phosphate => Deoxyinosine. 2'-Deoxyinosine 5'-phosphate + H2O <=> Deoxyinosine + Orthophosphate (R12958, EC 3.1.3.5). Catalysed by 5'/3'-nucleotidase: surE.
* IDP <=> ITP. ATP + IDP <=> ADP + ITP (R00722, EC 2.7.4.6). Catalysed by nucleoside-diphosphate kinase: ndk.
* dAMP <=> dADP. ATP + dAMP <=> ADP + dADP (R01547, EC 2.7.4.3). Catalysed by adenylate kinase: adk.
* dAMP => Deoxyadenosine. dAMP + H2O <=> Deoxyadenosine + Orthophosphate (R02088, EC 3.1.3.5). Catalysed by 5'/3'-nucleotidase: surE.

Name of this pathway: Nucleotide metabolism - Thauera sp. GDN1
KEGG pathway thag01232
Class: Pathway map

Modules complete in this genome:
* Adenine ribonucleotide biosynthesis, IMP => ADP,ATP (M00049)
* Guanine ribonucleotide biosynthesis, IMP => GDP,GTP (M00050)
* Pyrimidine ribonucleotide biosynthesis, UMP => UDP/UTP,CDP/CTP (M00052)
